filtered-Reactions.tbl (DriesClose/Validation-PaRMMoSaHN): D-galactose detoxification
Organism: an organism or community that the file does not name
3 reactions and 1 gene.

1. UDPglucose 4-epimerase (rxn00214_c0), EC 5.1.3.2
   UDP-glucose <-> UDP-galactose  (cytosol)
   Genes: KMAKEL_04515
   MetaNetX MNXR105057

2. UDP-N-acetyl-D-glucosamine 4-epimerase (rxn00295_c0), EC 5.1.3.2
   UDP-N-acetylglucosamine <-> UDP-N-acetyl-D-galactosamine  (cytosol)
   Genes: KMAKEL_04515
   KEGG R00418; MetaNetX MNXR105027

3. dTDPglucose 4-epimerase (rxn02138_c0), EC 5.1.3.2
   dTDPglucose <-> dTDP-galactose  (cytosol)
   Genes: KMAKEL_04515
   KEGG R02984; MetaNetX MNXR107867